output_pathwaytools_IAI1 (PaulineGHG/aucomana): biotin biosynthesis from 8-amino-7-oxononanoate I
Organism: an organism or community that the file does not name
4 reactions and 3 genes.

- S-adenosyl-L-methionine + (8S)-8-amino-7-oxononanoate <=> S-adenosyl-4-methylsulfanyl-2-oxobutanoate + (7R,8S)-diaminononanoate in the cytosol. 7,8-diaminopelargonic acid synthase, PLP-dependent, encoded by ECIAI1_0809.
- (7R,8S)-diaminononanoate + CO2 + ATP => dethiobiotin + phosphate + ADP + 3 H+ in the cytosol. dethiobiotin synthetase, encoded by ECIAI1_0813.
- S-adenosyl-L-methionine + a sulfurated + dethiobiotin + 2 a reduced [2Fe-2S] ferredoxin + H+ => an unsulfurated + 4,5-secobiotin + 5'-deoxyadenosine + L-methionine + 2 an oxidized [2Fe-2S] ferredoxin in the cytosol. biotin synthase, encoded by ECIAI1_0810.
- S-adenosyl-L-methionine + 4,5-secobiotin => biotin + 5'-deoxyadenosine + L-methionine + H+ in the cytosol. biotin synthase, encoded by ECIAI1_0810.